Vitamin A metabolism in Salmonella enterica subsp enterica serovar Newport str CVM 21538
Subsystem of AGORA2 Salmonella enterica subsp enterica serovar Newport str CVM 21538, a genome-scale metabolic model of Salmonella enterica subsp enterica serovar Newport str CVM 21538, version 2.01. It holds 4 reactions and 7 genes.

- NAD+ + All-trans-Retinol ⇌ H+ + NADH + All-trans-Retinal in the cytosol. Retinol Dehydrogenase (All-Trans) (EC 1.1.1.1, 1.1.1.105), encoded by SEEN538_RS10750 or WP_000864924.1 or SEEN538_RS11745 or SEEN538_RS20885.
- All-trans-Retinol ⇌ 11-cis-retinol in the cytosol. Retinol Isomerase (11-Cis) (EC 5.2.1.7), encoded by WP_001216339.1.
- Palmitoyl-CoA (n-C16:0CoA) + 11-cis-retinol ⇌ 11-Cis-Retinyl-Palmitate + CoA in the cytosol. Long-Chain-Alcohol O-Fatty-Acyltransferase (EC 2.3.1.75, 2.3.1.76, 2.3.1.135), encoded by WP_000086692.1 or SEEN538_RS07545.
- Acyl coenzyme A + All-trans-Retinol ⇌ Retinyl Ester + CoA + H+ in the cytosol. Acyl-CoA:retinol O-acyltransferase, encoded by SEEN538_RS07545 or WP_000086692.1.